Pathway: Metabolic pathways - Octopus sinensis (East Asian common octopus) (part 8 of 10)
KEGG pathway osn01100
Organism: Octopus sinensis (East Asian common octopus) (Eukaryotes > Animals > other Protostomes > Mollusks)
Derived from the reference map by orthology, which does not show that the pathway is active here.

[Further reactions]
* 17alpha-Hydroxyprogesterone <=> Androstenedione. 17alpha-Hydroxyprogesterone + [Reduced NADPH---hemoprotein reductase] + Oxygen <=> Androstenedione + Acetate + [Oxidized NADPH---hemoprotein reductase] + H2O (R08518, EC 1.14.14.32). Catalysed by steroid 17alpha-monooxygenase / 17alpha-hydroxyprogesterone deacetylase: 115223139.
* 11beta-Hydroxyandrost-4-ene-3,17-dione <=> Adrenosterone. 11beta-Hydroxyandrost-4-ene-3,17-dione + NADP+ <=> Adrenosterone + NADPH + H+ (R04758, EC 1.1.1.146). Catalysed by corticosteroid 11-beta-dehydrogenase isozyme 1: 115216330.
* Androstenedione <=> 5alpha-Androstane-3,17-dione. 5alpha-Androstane-3,17-dione + NADP+ <=> Androstenedione + NADPH + H+ (R10242, EC 1.3.1.22). Catalysed by 3-oxo-5-alpha-steroid 4-dehydrogenase 1: 115217439; 3-oxo-5-alpha-steroid 4-dehydrogenase 3 / polyprenol reductase: 115218440.
* Androsterone <=> 5alpha-Androstane-3,17-dione. Androsterone + NAD+ <=> 5alpha-Androstane-3,17-dione + NADH + H+ (R02476, EC 1.1.1.-). Catalysed by 11-cis-retinol dehydrogenase / 3alpha-hydroxysteroid dehydrogenase: 115215065.
* Androsterone <=> Androsterone glucuronide. Androsterone + UDP-glucuronate <=> Androsterone glucuronide + UDP (R02478, EC 2.4.1.17). Catalysed by glucuronosyltransferase: 115217056, 115217136, 115217399, 115217401, 115217552, 115217620, 115217622, 115217623, 115217624, 115217625, 115217626, 115217627, 115217628, 115219458, 115224472.
* Estrone <=> Estradiol-17beta. Estradiol-17beta + NAD+ <=> Estrone + NADH + H+ (R02352, EC 1.1.1.62). Catalysed by 17beta-estradiol 17-dehydrogenase / very-long-chain 3-oxoacyl-CoA reductase: 115218478; 17beta-estradiol 17-dehydrogenase / 3alpha(17beta)-hydroxysteroid dehydrogenase (NAD+) / 3-oxoacyl-[acyl-carrier protein] reductase alpha subunit: 115222977; 17beta-estradiol 17-dehydrogenase / 3beta-hydroxysteroid 3-dehydrogenase: 115231651.
* Testosterone <=> Androstenediol. Testosterone + H+ + NADH <=> Androstenediol + NAD+ (R02499, EC 1.1.1.145, 5.3.3.1). Catalysed by 3beta-hydroxy-Delta5-steroid dehydrogenase / steroid Delta-isomerase: 115219210.
* Estriol <=> 16alpha-Hydroxyestrone. Estriol + NAD+ <=> 16alpha-Hydroxyestrone + NADH + H+ (R04681, EC 1.1.1.62). Catalysed by 17beta-estradiol 17-dehydrogenase / very-long-chain 3-oxoacyl-CoA reductase: 115218478; 17beta-estradiol 17-dehydrogenase / 3alpha(17beta)-hydroxysteroid dehydrogenase (NAD+) / 3-oxoacyl-[acyl-carrier protein] reductase alpha subunit: 115222977; 17beta-estradiol 17-dehydrogenase / 3beta-hydroxysteroid 3-dehydrogenase: 115231651.
* Estriol <=> 16alpha-Hydroxyestrone. Estriol + NADP+ <=> 16alpha-Hydroxyestrone + NADPH + H+ (R04682, EC 1.1.1.62). Catalysed by 17beta-estradiol 17-dehydrogenase / very-long-chain 3-oxoacyl-CoA reductase: 115218478; 17beta-estradiol 17-dehydrogenase / 3alpha(17beta)-hydroxysteroid dehydrogenase (NAD+) / 3-oxoacyl-[acyl-carrier protein] reductase alpha subunit: 115222977; 17beta-estradiol 17-dehydrogenase / 3beta-hydroxysteroid 3-dehydrogenase: 115231651.
* Estrone <=> Estradiol-17beta. Estradiol-17beta + NADP+ <=> Estrone + NADPH + H+ (R02353, EC 1.1.1.62). Catalysed by 17beta-estradiol 17-dehydrogenase / very-long-chain 3-oxoacyl-CoA reductase: 115218478; 17beta-estradiol 17-dehydrogenase / 3alpha(17beta)-hydroxysteroid dehydrogenase (NAD+) / 3-oxoacyl-[acyl-carrier protein] reductase alpha subunit: 115222977; 17beta-estradiol 17-dehydrogenase / 3beta-hydroxysteroid 3-dehydrogenase: 115231651.
* Estrone <=> 16alpha-Hydroxyestrone. Estrone + H+ + Oxygen + NADPH <=> 16alpha-Hydroxyestrone + NADP+ + H2O (R02356, EC 1.14.14.1). Catalysed by cytochrome P450 family 3 subfamily A: 115220571, 115220577, 115224699, 115224818, 115224836, 115228176.
* Thymine <=> Thymidine. Thymidine + Orthophosphate <=> Thymine + 2-Deoxy-D-ribose 1-phosphate (R01570, EC 2.4.2.4). Catalysed by thymidine phosphorylase: 115229996.
* Thymidine <=> dTMP. ATP + Thymidine <=> ADP + dTMP (R01567, EC 2.7.1.21). Catalysed by thymidine kinase: 115212333, 115213232, 115232498.
* dTMP <=> dTDP. dTDP + H2O <=> dTMP + Orthophosphate (R02092, EC 3.6.1.5). Catalysed by apyrase: 115229858.
* dTDP <=> dTTP. dTTP + H2O <=> dTDP + Orthophosphate (R02095, EC 3.6.1.5). Catalysed by apyrase: 115229858.
* Thymidine <=> dTMP. dTMP + H2O <=> Thymidine + Orthophosphate (R01569, EC 3.1.3.5, 3.1.3.89). Catalysed by 5'-nucleotidase: 115214168, 115214895, 115223265, 115223288; 5'-deoxynucleotidase: 115209730; 5'-nucleotidase: 115215794.
* Biotin <=> Biotinyl-5'-AMP. ATP + Biotin <=> Diphosphate + Biotinyl-5'-AMP (R01074, EC 6.3.4.10, 6.3.4.11, 6.3.4.15, 6.3.4.9). Catalysed by biotin---protein ligase: 115232536, 115232587.
* Biotinyl-5'-AMP <=> Holo-[carboxylase]. Biotinyl-5'-AMP + Apo-[carboxylase] <=> AMP + Holo-[carboxylase] (R05145, EC 6.3.4.10, 6.3.4.11, 6.3.4.15, 6.3.4.9). Catalysed by biotin---protein ligase: 115232536, 115232587.
* HCO3- <=> CO2. HCO3- + H+ <=> CO2 + H2O (R10092, EC 4.2.1.1). Catalysed by carbonic anhydrase: 115213348, 115214942, 115217594, 115231770; carbonic anhydrase: 115216765; carbonic anhydrase 4: 115213461.
* Maltose <=> D-Glucose. Maltose + H2O <=> 2 D-Glucose (R00028, EC 3.2.1.20). Catalysed by lysosomal alpha-glucosidase: 115220794, 115223218.
* 6-Pyruvoyltetrahydropterin <=> 6-Lactoyl-5,6,7,8-tetrahydropterin. 6-Lactoyl-5,6,7,8-tetrahydropterin + NADP+ <=> 6-Pyruvoyltetrahydropterin + NADPH + H+ (R04285, EC 1.1.1.184, 1.1.1.21). Catalysed by aldehyde reductase: 115227293; carbonyl reductase 1: 115215080, 115215214.
* 6-Lactoyl-5,6,7,8-tetrahydropterin <=> Tetrahydrobiopterin. Tetrahydrobiopterin + NADP+ <=> 6-Lactoyl-5,6,7,8-tetrahydropterin + NADPH + H+ (R01813, EC 1.1.1.153). Catalysed by sepiapterin reductase: 115225812.
* Tetrahydrobiopterin <=> Dihydrobiopterin. Dihydrobiopterin + NADH + H+ <=> Tetrahydrobiopterin + NAD+ (R01793, EC 1.5.1.34). Catalysed by dihydropteridine reductase: 115219744.
* 7,8-Dihydrobiopterin <=> Sepiapterin. 7,8-Dihydrobiopterin + NADP+ <=> Sepiapterin + NADPH + H+ (R02975, EC 1.1.1.153, 1.1.1.184). Catalysed by sepiapterin reductase: 115225812; carbonyl reductase 1: 115215080, 115215214.
* Tetrahydrobiopterin <=> Dihydrobiopterin. Dihydrobiopterin + NADPH + H+ <=> Tetrahydrobiopterin + NADP+ (R01794, EC 1.5.1.34). Catalysed by dihydropteridine reductase: 115219744.
* 4a-Hydroxytetrahydrobiopterin <=> Dihydrobiopterin. 4a-Hydroxytetrahydrobiopterin <=> Dihydrobiopterin + H2O (R04734, EC 4.2.1.96). Catalysed by 4a-hydroxytetrahydrobiopterin dehydratase: 115221645.
* Tetrahydrobiopterin <=> 4a-Hydroxytetrahydrobiopterin. L-Tyrosine + Tetrahydrobiopterin + Oxygen <=> 3,4-Dihydroxy-L-phenylalanine + 4a-Hydroxytetrahydrobiopterin (R07212, EC 1.14.16.2). Catalysed by tyrosine 3-monooxygenase: 115215438.
* Tetrahydrobiopterin <=> 4a-Hydroxytetrahydrobiopterin. L-Tryptophan + Tetrahydrobiopterin + Oxygen <=> 5-Hydroxy-L-tryptophan + 4a-Hydroxytetrahydrobiopterin (R07213, EC 1.14.16.4). Catalysed by tryptophan 5-monooxygenase: 115215674.
* Tetrahydrobiopterin <=> 6-(1'-Hydroxy-2'-oxopropyl)-tetrahydropterin. Tetrahydrobiopterin + NADP+ <=> 6-(1'-Hydroxy-2'-oxopropyl)-tetrahydropterin + NADPH + H+ (R11764, EC 1.1.1.21). Catalysed by aldehyde reductase: 115227293.
* 6-(1'-Hydroxy-2'-oxopropyl)-tetrahydropterin <=> 6-Pyruvoyltetrahydropterin. 6-(1'-Hydroxy-2'-oxopropyl)-tetrahydropterin + NADP+ <=> 6-Pyruvoyltetrahydropterin + NADPH + H+ (R11763, EC 1.1.1.153). Catalysed by sepiapterin reductase: 115225812.
* Tetrahydrobiopterin <=> 7,8-Dihydrobiopterin. Tetrahydrobiopterin + NADP+ <=> 7,8-Dihydrobiopterin + NADPH + H+ (R11765, EC 1.5.1.3). Catalysed by dihydrofolate reductase: 115216520.
* Naringenin <=> Naringenin 7-O-beta-D-glucoside. Naringenin 7-O-beta-D-glucoside + H2O <=> Naringenin + beta-D-Glucose (R13081, EC 3.2.1.21). Catalysed by beta-glucosidase: 115232559.
* N-Acetylneuraminate <=> N-Acetyl-D-mannosamine. N-Acetylneuraminate <=> N-Acetyl-D-mannosamine + Pyruvate (R01811, EC 4.1.3.3). Catalysed by N-acetylneuraminate lyase: 115209341.
* Tyramine <=> 4-Hydroxyphenylacetaldehyde. Tyramine + H2O + Oxygen <=> 4-Hydroxyphenylacetaldehyde + Ammonia + Hydrogen peroxide (R02382, EC 1.4.3.4). Catalysed by monoamine oxidase: 115214837, 115229621.
* Very-long-chain acyl-CoA <=> Very-long-chain trans-2,3-dehydroacyl-CoA. Very-long-chain acyl-CoA + NADP+ <=> Very-long-chain trans-2,3-dehydroacyl-CoA + NADPH + H+ (R10828, EC 1.3.1.93). Catalysed by very-long-chain enoyl-CoA reductase: 115218830, 115219109.
* (S)-4-Hydroxymandelonitrile <=> Dhurrin. Dhurrin + H2O <=> (S)-4-Hydroxymandelonitrile + beta-D-Glucose (R10035, EC 3.2.1.21). Catalysed by beta-glucosidase: 115232559.
* Sphinganine 1-phosphate <=> Ethanolamine phosphate. Sphinganine 1-phosphate <=> Ethanolamine phosphate + Hexadecanal (R02464, EC 4.1.2.27). Catalysed by sphinganine-1-phosphate aldolase: 115211803.
* Ethanolamine phosphate <=> Acetaldehyde. Ethanolamine phosphate + H2O <=> Acetaldehyde + Ammonia + Orthophosphate (R00748, EC 4.2.3.2). Catalysed by ethanolamine-phosphate phospho-lyase: 115213940.
* Sphinganine <=> Dihydroceramide. Dihydroceramide + H2O <=> Fatty acid + Sphinganine (R06518, EC 3.5.1.23). Catalysed by dihydroceramidase: 115216707; acid ceramidase: 115209837.
* Sphinganine <=> Sphinganine 1-phosphate. Sphinganine 1-phosphate + H2O <=> Sphinganine + Orthophosphate (R06520, EC 3.1.3.4). Catalysed by phospholipid phosphatase: 115218348, 115230129, 118766314; sphingosine-1-phosphate phosphatase 1: 115217379.
* Phytosphingosine <=> Phytoceramide. Phytoceramide + H2O <=> Fatty acid + Phytosphingosine (R06528, EC 3.5.1.23). Catalysed by acid ceramidase: 115209837.
* N-Acylsphingosine <=> Ceramide 1-phosphate. ATP + N-Acylsphingosine <=> ADP + Ceramide 1-phosphate (R01495, EC 2.7.1.138). Catalysed by ceramide kinase: 115211130, 115214233, 115226571.
* N-Acylsphingosine <=> Sphingosine. Acyl-CoA + Sphingosine <=> CoA + N-Acylsphingosine (R01496, EC 2.3.1.291). Catalysed by sphingoid base N-palmitoyltransferase: 115219755, 115225548, 115230564.
* Sphingosine <=> Sphingosine 1-phosphate. Sphingosine 1-phosphate + H2O <=> Sphingosine + Orthophosphate (R06521, EC 3.1.3.4). Catalysed by phospholipid phosphatase: 115218348, 115230129, 118766314; sphingosine-1-phosphate phosphatase 1: 115217379.
* Sphingosine <=> Psychosine. Psychosine + H2O <=> D-Galactose + Sphingosine (R13179, EC 3.2.1.46). Catalysed by galactosylceramidase: 115219738.
* N-Acylsphingosine <=> Glucosylceramide. Glucosylceramide + H2O <=> D-Glucose + N-Acylsphingosine (R01498, EC 3.2.1.45). Catalysed by glucosylceramidase: 115220268; non-lysosomal glucosylceramidase: 115218098.
* N-Acylsphingosine <=> Sphingomyelin. Sphingomyelin + H2O <=> N-Acylsphingosine + Choline phosphate (R02541, EC 3.1.4.12). Catalysed by sphingomyelin phosphodiesterase: 115209625; sphingomyelin phosphodiesterase 2: 115220415; sphingomyelin phosphodiesterase 3: 115221378; sphingomyelin phosphodiesterase 4: 115218456.
* N-Acylsphingosine <=> Galactosylceramide. Galactosylceramide + H2O <=> D-Galactose + N-Acylsphingosine (R03617, EC 3.2.1.46). Catalysed by galactosylceramidase: 115219738.
* N-Acylsphingosine <=> Ceramide 1-phosphate. Ceramide 1-phosphate + H2O <=> N-Acylsphingosine + Orthophosphate (R06522, EC 3.1.3.4). Catalysed by phospholipid phosphatase: 115218348, 115230129, 118766314; sphingosine-1-phosphate phosphatase 1: 115217379.
* S-(Hydroxymethyl)glutathione <=> S-Formylglutathione. S-(Hydroxymethyl)glutathione + NAD+ <=> S-Formylglutathione + NADH + H+ (R06983, EC 1.1.1.284). Catalysed by S-(hydroxymethyl)glutathione dehydrogenase / alcohol dehydrogenase: 115213890.
* (GlcNAc)2 (Man)5 (Asn)1 <=> (GlcNAc)3 (Man)5 (Asn)1. UDP-N-acetyl-D-glucosamine + G00012 <=> UDP + G00013 (R05983, EC 2.4.1.101). Catalysed by alpha-1,3-mannosyl-glycoprotein beta-1,2-N-acetylglucosaminyltransferase: 115219184.
* (GalNAc)2 (GlcA)1 (S)2 <=> DWA-2. G12336 + H2O <=> DWA-2 + N-Acetylgalactosamine 4-sulfate (R07825, EC 3.2.1.35). Catalysed by hyaluronoglucosaminidase: 115218003, 115218079.
* Dopamine <=> 3,4-Dihydroxyphenylacetaldehyde. Dopamine + H2O + Oxygen <=> 3,4-Dihydroxyphenylacetaldehyde + Ammonia + Hydrogen peroxide (R04300, EC 1.4.3.4). Catalysed by monoamine oxidase: 115214837, 115229621.
* 3-Methoxytyramine <=> 3-Methoxy-4-hydroxyphenylacetaldehyde. 3-Methoxytyramine + H2O + Oxygen <=> 3-Methoxy-4-hydroxyphenylacetaldehyde + Hydrogen peroxide + Ammonia (R04890, EC 1.4.3.4). Catalysed by monoamine oxidase: 115214837, 115229621.
* 3-Methoxy-4-hydroxyphenylacetaldehyde <=> Homovanillate. 3-Methoxy-4-hydroxyphenylacetaldehyde + NAD+ + H2O <=> Homovanillate + NADH + H+ (R04888, EC 1.2.1.5). Catalysed by aldehyde dehydrogenase (NAD(P)+): 115209545.
* 3-Methoxy-4-hydroxyphenylacetaldehyde <=> Homovanillate. 3-Methoxy-4-hydroxyphenylacetaldehyde + NADP+ + H2O <=> Homovanillate + NADPH + H+ (R04889, EC 1.2.1.5). Catalysed by aldehyde dehydrogenase (NAD(P)+): 115209545.
* gamma-L-Glutamyl-L-cysteine <=> 5-Oxoproline + L-Cysteine (R02743, EC 4.3.2.9). Catalysed by gamma-glutamylcyclotransferase: 115213134, 115213150.
* 5-Oxoproline <=> L-Glutamate. ATP + 5-Oxoproline + 2 H2O <=> ADP + Orthophosphate + L-Glutamate (R00251, EC 3.5.2.9). Catalysed by 5-oxoprolinase (ATP-hydrolysing): 115221209.
* Propanoate <=> Propanoyl-CoA. ATP + Propanoate + CoA <=> AMP + Diphosphate + Propanoyl-CoA (R00925, EC 6.2.1.1, 6.2.1.17). Catalysed by acetyl-CoA synthetase: 115213957, 115217101; propionyl-CoA synthetase: 115224412.
* D-Tagatose 6-phosphate <=> D-Tagatose 1,6-bisphosphate. D-Tagatose 6-phosphate + ATP <=> D-Tagatose 1,6-bisphosphate + ADP (R03236, EC 2.7.1.11). Catalysed by 6-phosphofructokinase 1: 115209955.
* D-Tagatose 6-phosphate <=> D-Tagatose 1,6-bisphosphate. CTP + D-Tagatose 6-phosphate <=> CDP + D-Tagatose 1,6-bisphosphate (R03237, EC 2.7.1.11). Catalysed by 6-phosphofructokinase 1: 115209955.
* D-Tagatose 6-phosphate <=> D-Tagatose 1,6-bisphosphate. UTP + D-Tagatose 6-phosphate <=> UDP + D-Tagatose 1,6-bisphosphate (R03238, EC 2.7.1.11). Catalysed by 6-phosphofructokinase 1: 115209955.
* D-Tagatose 6-phosphate <=> D-Tagatose 1,6-bisphosphate. ITP + D-Tagatose 6-phosphate <=> IDP + D-Tagatose 1,6-bisphosphate (R03239, EC 2.7.1.11). Catalysed by 6-phosphofructokinase 1: 115209955.
* D-myo-Inositol 1,4,5-trisphosphate <=> 1D-myo-Inositol 1,4-bisphosphate. D-myo-Inositol 1,4,5-trisphosphate + H2O <=> 1D-myo-Inositol 1,4-bisphosphate + Orthophosphate (R03394, EC 3.1.3.56). Catalysed by inositol polyphosphate 5-phosphatase INPP5A: 115219855; inositol polyphosphate 5-phosphatase INPP5J/K: 115224362.
* 1D-myo-Inositol 1,4-bisphosphate <=> myo-Inositol 4-phosphate. 1D-myo-Inositol 1,4-bisphosphate + H2O <=> myo-Inositol 4-phosphate + Orthophosphate (R03393, EC 3.1.3.57). Catalysed by inositol polyphosphate 1-phosphatase: 115216816.
* myo-Inositol 4-phosphate <=> myo-Inositol. myo-Inositol 4-phosphate + H2O <=> myo-Inositol + Orthophosphate (R01186, EC 3.1.3.25). Catalysed by myo-inositol-1(or 4)-monophosphatase: 115209728, 115221605; inositol-phosphate phosphatase / L-galactose 1-phosphate phosphatase: 115231278, 118761388.
* D-myo-Inositol 1,4,5-trisphosphate <=> 1D-myo-Inositol 1,3,4,5-tetrakisphosphate. 1D-myo-Inositol 1,3,4,5-tetrakisphosphate + H2O <=> D-myo-Inositol 1,4,5-trisphosphate + Orthophosphate (R03434, EC 3.1.3.62). Catalysed by multiple inositol-polyphosphate phosphatase / 2,3-bisphosphoglycerate 3-phosphatase: 115225400.
* 1D-myo-Inositol 1,3,4,5-tetrakisphosphate <=> 1D-myo-Inositol 1,3,4-trisphosphate. ATP + 1D-myo-Inositol 1,3,4-trisphosphate <=> ADP + 1D-myo-Inositol 1,3,4,5-tetrakisphosphate (R03428, EC 2.7.1.159). Catalysed by inositol-1,3,4-trisphosphate 5/6-kinase / inositol-tetrakisphosphate 1-kinase: 115209398.
* D-myo-Inositol 1,4,5-trisphosphate <=> 1D-myo-Inositol 1,4,5,6-tetrakisphosphate. ATP + D-myo-Inositol 1,4,5-trisphosphate <=> ADP + 1D-myo-Inositol 1,4,5,6-tetrakisphosphate (R05800, EC 2.7.1.151). Catalysed by inositol-polyphosphate multikinase: 115213900.
* 1D-myo-Inositol 1,4,5,6-tetrakisphosphate <=> 1D-myo-Inositol 1,3,4,5,6-pentakisphosphate. ATP + 1D-myo-Inositol 1,4,5,6-tetrakisphosphate <=> ADP + 1D-myo-Inositol 1,3,4,5,6-pentakisphosphate (R05801, EC 2.7.1.151). Catalysed by inositol-polyphosphate multikinase: 115213900.
* Putrescine <=> 4-Aminobutyraldehyde. Putrescine + Oxygen + H2O <=> 4-Aminobutyraldehyde + Ammonia + Hydrogen peroxide (R01151, EC 1.4.3.22). Catalysed by diamine oxidase: 115220554, 115226162, 115229303.
* 4-Aminobutyraldehyde <=> 4-Aminobutanoate. 4-Aminobutyraldehyde + NADP+ + H2O <=> 4-Aminobutanoate + NADPH + H+ (R01986, EC 1.2.1.3). Catalysed by aldehyde dehydrogenase (NAD+): 115209315, 115217872, 115219110, 115222823; aldehyde dehydrogenase family 9 member A1: 115225913; aldehyde dehydrogenase family 7 member A1: 115218057.
* 4-Aminobutyraldehyde <=> 4-Aminobutanoate. 4-Aminobutyraldehyde + NAD+ + H2O <=> 4-Aminobutanoate + NADH + H+ (R02549, EC 1.2.1.3). Catalysed by aldehyde dehydrogenase (NAD+): 115209315, 115217872, 115219110, 115222823; aldehyde dehydrogenase family 9 member A1: 115225913; aldehyde dehydrogenase family 7 member A1: 115218057.
* Putrescine <=> N-Acetylputrescine. Acetyl-CoA + Putrescine <=> CoA + N-Acetylputrescine (R01154, EC 2.3.1.57). Catalysed by diamine N-acetyltransferase: 115216299, 115216437, 115216676.
* Spermidine <=> Putrescine. Spermidine + Oxygen + H2O <=> Putrescine + 3-Aminopropanal + Hydrogen peroxide (R09077, EC 1.5.3.17). Catalysed by polyamine oxidase: 115223386.
* 5-Hydroxy-L-tryptophan <=> 5-Hydroxy-N-formylkynurenine. 5-Hydroxy-L-tryptophan + Oxygen <=> 5-Hydroxy-N-formylkynurenine (R02702, EC 1.13.11.52). Catalysed by indoleamine 2,3-dioxygenase: 115223125.
* 5-Hydroxy-N-formylkynurenine <=> 5-Hydroxykynurenine. 5-Hydroxy-N-formylkynurenine + H2O <=> 5-Hydroxykynurenine + Formate (R04911, EC 3.5.1.9). Catalysed by arylformamidase: 115223037.
* L-Noradrenaline <=> 3,4-Dihydroxymandelaldehyde. L-Noradrenaline + H2O + Oxygen <=> 3,4-Dihydroxymandelaldehyde + Ammonia + Hydrogen peroxide (R02532, EC 1.4.3.4). Catalysed by monoamine oxidase: 115214837, 115229621.
* 3,4-Dihydroxymandelaldehyde <=> L-Adrenaline. L-Adrenaline + H2O + Oxygen <=> 3,4-Dihydroxymandelaldehyde + Methylamine + Hydrogen peroxide (R02919, EC 1.4.3.4). Catalysed by monoamine oxidase: 115214837, 115229621.
* L-Metanephrine <=> 3-Methoxy-4-hydroxyphenylglycolaldehyde. L-Metanephrine + H2O + Oxygen <=> 3-Methoxy-4-hydroxyphenylglycolaldehyde + Hydrogen peroxide + Methylamine (R04894, EC 1.4.3.4). Catalysed by monoamine oxidase: 115214837, 115229621.
* 3-Methoxy-4-hydroxyphenylglycolaldehyde <=> 3-Methoxy-4-hydroxymandelate. 3-Methoxy-4-hydroxyphenylglycolaldehyde + NAD+ + H2O <=> 3-Methoxy-4-hydroxymandelate + NADH + H+ (R04891, EC 1.2.1.5). Catalysed by aldehyde dehydrogenase (NAD(P)+): 115209545.
* 3-Methoxy-4-hydroxyphenylglycolaldehyde <=> 3-Methoxy-4-hydroxymandelate. 3-Methoxy-4-hydroxyphenylglycolaldehyde + NADP+ + H2O <=> 3-Methoxy-4-hydroxymandelate + NADPH + H+ (R04892, EC 1.2.1.5). Catalysed by aldehyde dehydrogenase (NAD(P)+): 115209545.
* 3,4-Dihydroxymandelaldehyde <=> 3,4-Dihydroxyphenylethyleneglycol. 3,4-Dihydroxyphenylethyleneglycol + NAD+ <=> 3,4-Dihydroxymandelaldehyde + NADH + H+ (R04880, EC 1.1.1.1). Catalysed by S-(hydroxymethyl)glutathione dehydrogenase / alcohol dehydrogenase: 115213890.
* 3,4-Dihydroxymandelaldehyde <=> 3,4-Dihydroxymandelate. 3,4-Dihydroxymandelaldehyde + NAD+ + H2O <=> 3,4-Dihydroxymandelate + NADH + H+ (R04882, EC 1.2.1.5). Catalysed by aldehyde dehydrogenase (NAD(P)+): 115209545.
* 3,4-Dihydroxymandelaldehyde <=> 3,4-Dihydroxymandelate. 3,4-Dihydroxymandelaldehyde + NADP+ + H2O <=> 3,4-Dihydroxymandelate + NADPH + H+ (R04883, EC 1.2.1.5). Catalysed by aldehyde dehydrogenase (NAD(P)+): 115209545.
* L-Normetanephrine <=> 3-Methoxy-4-hydroxyphenylglycolaldehyde. L-Normetanephrine + H2O + Oxygen <=> 3-Methoxy-4-hydroxyphenylglycolaldehyde + Ammonia + Hydrogen peroxide (R04893, EC 1.4.3.4). Catalysed by monoamine oxidase: 115214837, 115229621.
* L-Glutamate 5-semialdehyde <=> L-Glutamate. L-Glutamate 5-semialdehyde + NAD+ + H2O <=> L-Glutamate + NADH + H+ (R00245, EC 1.2.1.88). Catalysed by 1-pyrroline-5-carboxylate dehydrogenase: 115217850.
* 3'-Phosphoadenylyl sulfate <=> Adenylyl sulfate. 3'-Phosphoadenylyl sulfate + H2O <=> Adenylyl sulfate + Orthophosphate (R00508, EC 3.1.3.7). Catalysed by 3'(2'), 5'-bisphosphate nucleotidase: 115217475; Golgi-resident PAP phosphatase: 115215257.
* D-Galactose <=> Galactitol. D-Galactose + NADH + H+ <=> Galactitol + NAD+ (R01093, EC 1.1.1.21). Catalysed by aldehyde reductase: 115227293.
* D-Galactose <=> Galactitol. D-Galactose + NADPH + H+ <=> Galactitol + NADP+ (R01095, EC 1.1.1.21). Catalysed by aldehyde reductase: 115227293.
* Lactose <=> alpha-D-Glucose + D-Galactose. Lactose + H2O <=> alpha-D-Glucose + D-Galactose (R01678, EC 3.2.1.23). Catalysed by beta-galactosidase: 115211652.
* 1-Alkyl-2-acylglycerol <=> 1-Alkyl-2-acylglycerophosphoethanolamine. CDP-ethanolamine + 1-Alkyl-2-acylglycerol <=> CMP + 1-Alkyl-2-acylglycerophosphoethanolamine (R06364, EC 2.7.8.1). Catalysed by ethanolaminephosphotransferase: 115216363; choline/ethanolamine phosphotransferase: 115211826.
* sn-Glycerol 3-phosphate <=> Glycerone phosphate. sn-Glycerol 3-phosphate + NAD+ <=> Glycerone phosphate + NADH + H+ (R00842, EC 1.1.1.8). Catalysed by glycerol-3-phosphate dehydrogenase (NAD+): 115220780, 115220788.
* sn-Glycerol 3-phosphate <=> Glycerol. ATP + Glycerol <=> ADP + sn-Glycerol 3-phosphate (R00847, EC 2.7.1.30). Catalysed by glycerol kinase: 115221497, 115232282.
* sn-Glycerol 3-phosphate <=> Glycerone phosphate. sn-Glycerol 3-phosphate + FAD <=> Glycerone phosphate + FADH2 (R00848, EC 1.1.5.3). Catalysed by glycerol-3-phosphate dehydrogenase: 115223471.
* Acylglycerone phosphate <=> O-Alkylglycerone phosphate. Acylglycerone phosphate + Long-chain alcohol <=> O-Alkylglycerone phosphate + Long-chain acid anion (R04311, EC 2.5.1.26). Catalysed by alkyldihydroxyacetonephosphate synthase: 115220994.
* 1-Alkyl-2-acetyl-sn-glycerol <=> 2-Acetyl-1-alkyl-sn-glycero-3-phosphocholine. CDP-choline + 1-Alkyl-2-acetyl-sn-glycerol <=> CMP + 2-Acetyl-1-alkyl-sn-glycero-3-phosphocholine (R04321, EC 2.7.8.2). Catalysed by choline/ethanolamine phosphotransferase: 115211826.
* 2-Acetyl-1-alkyl-sn-glycero-3-phosphocholine <=> 1-Organyl-2-lyso-sn-glycero-3-phosphocholine. Acetyl-CoA + 1-Organyl-2-lyso-sn-glycero-3-phosphocholine <=> CoA + 2-Acetyl-1-alkyl-sn-glycero-3-phosphocholine (R03437, EC 2.3.1.67). Catalysed by lysophosphatidylcholine acyltransferase / lyso-PAF acetyltransferase: 115209705.
* 1-Organyl-2-lyso-sn-glycero-3-phosphocholine <=> 1-Radyl-2-acyl-sn-glycero-3-phosphocholine. Acyl-CoA + 1-Organyl-2-lyso-sn-glycero-3-phosphocholine <=> CoA + 1-Radyl-2-acyl-sn-glycero-3-phosphocholine (R03438, EC 2.3.1.23). Catalysed by lysophosphatidylcholine acyltransferase / lyso-PAF acetyltransferase: 115209705.
* 1-Organyl-2-lyso-sn-glycero-3-phosphocholine <=> 1-Radyl-2-acyl-sn-glycero-3-phosphocholine. 1-Radyl-2-acyl-sn-glycero-3-phosphocholine + H2O <=> 1-Organyl-2-lyso-sn-glycero-3-phosphocholine + Carboxylate (R07387, EC 3.1.1.4). Catalysed by secretory phospholipase A2: 115220628, 115231037, 115232337, 115232636, 118762307; cytosolic phospholipase A2: 115209667; calcium-independent phospholipase A2: 115215664.
* 2-Acetyl-1-alkyl-sn-glycero-3-phosphocholine <=> 1-Organyl-2-lyso-sn-glycero-3-phosphocholine. 2-Acetyl-1-alkyl-sn-glycero-3-phosphocholine + H2O <=> 1-Organyl-2-lyso-sn-glycero-3-phosphocholine + Acetate (R04452, EC 3.1.1.47). Catalysed by platelet-activating factor acetylhydrolase: 115210501; platelet-activating factor acetylhydrolase IB subunit alpha: 115224314, 118761298; platelet-activating factor acetylhydrolase IB subunit beta/gamma: 115221590.
* 1,2-Diacyl-sn-glycerol <=> Phosphatidate. ATP + 1,2-Diacyl-sn-glycerol <=> ADP + Phosphatidate (R02240, EC 2.7.1.107). Catalysed by diacylglycerol kinase (ATP): 115215592, 115219701, 115220974, 115222127, 115232565.
* N-Acetyl-D-glucosamine 6-phosphate <=> D-Glucosamine 6-phosphate. N-Acetyl-D-glucosamine 6-phosphate + H2O <=> D-Glucosamine 6-phosphate + Acetate (R02059, EC 3.5.1.25). Catalysed by N-acetylglucosamine-6-phosphate deacetylase: 115222672.
* cis-4-Hydroxy-D-proline <=> 1-Pyrroline-4-hydroxy-2-carboxylate. cis-4-Hydroxy-D-proline + Oxygen <=> 1-Pyrroline-4-hydroxy-2-carboxylate + Hydrogen peroxide (R04221, EC 1.4.3.3). Catalysed by D-amino-acid oxidase: 115215645.
* 3-(Methylthio)propanoate <=> 1,2-Dihydroxy-5-(methylthio)pent-1-en-3-one. 1,2-Dihydroxy-5-(methylthio)pent-1-en-3-one + Oxygen <=> 3-(Methylthio)propanoate + Formate + CO (R07363, EC 1.13.11.53). Catalysed by 1,2-dihydroxy-3-keto-5-methylthiopentene dioxygenase: 115223255.
* Phytic acid <=> 1-Diphosinositol pentakisphosphate. ATP + Phytic acid <=> ADP + 1-Diphosinositol pentakisphosphate (R05799, EC 2.7.4.24). Catalysed by inositol-hexakisphosphate/diphosphoinositol-pentakisphosphate 1-kinase: 115229702.
* 1-Diphosinositol pentakisphosphate <=> 1D-myo-Inositol 1,5-bis(diphosphate) 2,3,4,6-tetrakisphosphate. ATP + 1-Diphosinositol pentakisphosphate <=> ADP + 1D-myo-Inositol 1,5-bis(diphosphate) 2,3,4,6-tetrakisphosphate (R10548, EC 2.7.4.21). Catalysed by inositol-hexakisphosphate 5-kinase: 115218245.
* Phytic acid <=> 5-PP-InsP5. ATP + Phytic acid <=> ADP + 5-PP-InsP5 (R09087, EC 2.7.4.21). Catalysed by inositol-hexakisphosphate 5-kinase: 115218245.
* 5-PP-InsP5 <=> 1D-myo-Inositol 1,5-bis(diphosphate) 2,3,4,6-tetrakisphosphate. ATP + 5-PP-InsP5 <=> ADP + 1D-myo-Inositol 1,5-bis(diphosphate) 2,3,4,6-tetrakisphosphate (R08964, EC 2.7.4.24). Catalysed by inositol-hexakisphosphate/diphosphoinositol-pentakisphosphate 1-kinase: 115229702.
* 1-Acylglycerol <=> 1-Acyl-sn-glycerol 3-phosphate. ATP + 1-Acylglycerol <=> ADP + 1-Acyl-sn-glycerol 3-phosphate (R02757, EC 2.7.1.94). Catalysed by acylglycerol kinase: 115221812.
* 1-Acylglycerol <=> 1,2-Diacyl-sn-glycerol. Acyl-CoA + 1-Acylglycerol <=> CoA + 1,2-Diacyl-sn-glycerol (R03755, EC 2.3.1.22). Catalysed by 2-acylglycerol O-acyltransferase 2: 115209419; 2-acylglycerol O-acyltransferase 1: 115209852.
* 1-Acylglycerol <=> 1,2-Diacyl-sn-glycerol. 2,3-Dehydroacyl-CoA + 1-Acylglycerol <=> CoA + 1,2-Diacyl-sn-glycerol (R03756, EC 2.3.1.22). Catalysed by 2-acylglycerol O-acyltransferase 2: 115209419; 2-acylglycerol O-acyltransferase 1: 115209852.
* Globotriaosylceramide <=> Globoside. H2O + Globoside <=> N-Acetyl-D-galactosamine + Globotriaosylceramide (R05963, EC 3.2.1.52). Catalysed by hexosaminidase: 115209344, 115210295, 115210554, 115210690, 115219984, 115230409.
* Globoside <=> Galactosylgloboside. UDP-D-galactose + Globoside <=> UDP + Galactosylgloboside (R05964, EC 2.4.1.-). Catalysed by beta-1,3-galactosyltransferase 5: 115210710, 115231304.
* GM2 <=> GM1. UDP-D-galactose + GM2 <=> UDP + GM1 (R05941, EC 2.4.1.62). Catalysed by ganglioside galactosyltransferase: 115224367.
* GM2 <=> GM1. GM1 + H2O <=> GM2 + D-Galactose (R06010, EC 3.2.1.23). Catalysed by beta-galactosidase: 115211652.
* GM3 <=> GM2. GM2 + H2O <=> GM3 + N-Acetyl-D-galactosamine (R06004, EC 3.2.1.52). Catalysed by hexosaminidase: 115209344, 115210295, 115210554, 115210690, 115219984, 115230409.
* GD2 <=> GD1b. UDP-D-galactose + GD2 <=> UDP + GD1b (R05948, EC 2.4.1.62). Catalysed by ganglioside galactosyltransferase: 115224367.
* GT2 <=> GT1c. UDP-D-galactose + GT2 <=> UDP + GT1c (R05953, EC 2.4.1.62). Catalysed by ganglioside galactosyltransferase: 115224367.
* Phosphatidylethanolamine <=> Phosphatidate. Phosphatidylethanolamine + H2O <=> Ethanolamine + Phosphatidate (R02051, EC 3.1.4.4). Catalysed by phospholipase D1/2: 115222875; phospholipase D3/4: 115217137, 115217370.
* Phosphatidylethanolamine <=> Phosphatidylserine. Phosphatidylethanolamine + L-Serine <=> Phosphatidylserine + Ethanolamine (R07376, EC 2.7.8.29). Catalysed by phosphatidylserine synthase 2: 115225338.
* CDP-diacylglycerol <=> Phosphatidylglycerophosphate. CDP-diacylglycerol + sn-Glycerol 3-phosphate <=> CMP + Phosphatidylglycerophosphate (R01801, EC 2.7.8.5). Catalysed by CDP-diacylglycerol---glycerol-3-phosphate 3-phosphatidyltransferase: 115214762.
* CDP-diacylglycerol + Phosphatidylglycerol <=> Cardiolipin. Phosphatidylglycerol + CDP-diacylglycerol <=> Cardiolipin + CMP (R02030, EC 2.7.8.41). Catalysed by cardiolipin synthase (CMP-forming): 115217421.
* D-Glucose 6-phosphate <=> D-Glucose. ATP + D-Glucose <=> ADP + D-Glucose 6-phosphate (R00299, EC 2.7.1.1). Catalysed by hexokinase: 115218807, 115223159, 115231017.
* D-Glucose 6-phosphate <=> D-Fructose 6-phosphate (R00771, EC 5.3.1.9). Catalysed by glucose-6-phosphate isomerase: 115216343.
* D-Glucose 6-phosphate <=> 1D-myo-Inositol 3-phosphate (R07324, EC 5.5.1.4). Catalysed by myo-inositol-1-phosphate synthase: 115213805, 115231608.
* D-Ornithine <=> 5-Amino-2-oxopentanoic acid. D-Ornithine + H2O + Oxygen <=> 5-Amino-2-oxopentanoic acid + Ammonia + Hydrogen peroxide (R02457, EC 1.4.3.3). Catalysed by D-amino-acid oxidase: 115215645.
* Lactosylceramide <=> Glucosylceramide. Lactosylceramide + H2O <=> Glucosylceramide + D-Galactose (R03355, EC 3.2.1.23). Catalysed by beta-galactosidase: 115211652.
* GA2 <=> Asialo-GM1. UDP-D-galactose + GA2 <=> UDP + Asialo-GM1 (R05956, EC 2.4.1.62). Catalysed by ganglioside galactosyltransferase: 115224367.
* Lactosylceramide <=> Lactosylceramide sulfate. 3'-Phosphoadenylyl sulfate + Lactosylceramide <=> Adenosine 3',5'-bisphosphate + Lactosylceramide sulfate (R12960, EC 2.8.2.11). Catalysed by galactosylceramide sulfotransferase: 115214223, 115221218, 115221219, 115221623.
* Lactosylceramide sulfate <=> Gangliotriaosylceramide-II3 sulfate. Gangliotriaosylceramide-II3 sulfate + H2O <=> Lactosylceramide sulfate + N-Acetyl-D-galactosamine (R12963, EC 3.2.1.52). Catalysed by hexosaminidase: 115209344, 115210295, 115210554, 115210690, 115219984, 115230409.
* Glutathione <=> Cys-Gly. Glutathione + H2O <=> Cys-Gly + L-Glutamate (R00494, EC 3.4.19.13). Catalysed by gamma-glutamyltranspeptidase / glutathione hydrolase / leukotriene-C4 hydrolase: 115210748, 115221267, 115224234.
* Cys-Gly <=> Glycine + L-Cysteine. Cys-Gly + H2O <=> L-Cysteine + Glycine (R00899, EC 3.4.11.1, 3.4.11.2). Catalysed by leucyl aminopeptidase: 115232621; aminopeptidase N: 115209885.
* Glutathione <=> (5-L-Glutamyl)-L-amino acid. Glutathione + L-Amino acid <=> Cys-Gly + (5-L-Glutamyl)-L-amino acid (R01262, EC 2.3.2.2). Catalysed by gamma-glutamyltranspeptidase / glutathione hydrolase / leukotriene-C4 hydrolase: 115210748, 115221267, 115224234.
* (5-L-Glutamyl)-L-amino acid <=> 5-Oxoproline. (5-L-Glutamyl)-L-amino acid <=> 5-Oxoproline + L-Amino acid (R03749, EC 4.3.2.9). Catalysed by gamma-glutamylcyclotransferase: 115213134, 115213150.
* Glutathione <=> R-S-Glutathione. RX + Glutathione <=> Halide + R-S-Glutathione (R03522, EC 2.5.1.18). Catalysed by glutathione S-transferase: 115210679, 115212420, 115214003, 115214221, 115214295, 115214875, 115220512, 115221683, 115223852; prostaglandin-H2 D-isomerase / glutathione transferase: 115211729, 115211889, 115211929, 115211940, 115211944, 115211949, 115211954, 115211988, 115211996, 115212009, 115212026, 115212043, 115212102, 115212140, 115212201, 115212202, 115212309, 115212352, 115229302, 115229304, 118763670; glutathione S-transferase kappa 1: 115213158.
